AGORA2 Salmonella enterica subsp enterica serovar Agona str 41 E 09: Fructose and mannose metabolism
Organism: Salmonella enterica subsp enterica serovar Agona str 41 E 09
29 reactions and 58 genes.

reaction | equation | compartment | EC | gene rule | PMID
alpha-D-mannosyl-3-phosphoglycerate phosphohydrolase | 2-(alpha-D-Mannosyl)-3-phosphoglycerate + H2O <=> H+ + 2(alpha-D-Mannosyl)-D-glycerate + phosphate | cytosol | - | WP_000127031.1 | -
D-Fructose 2-phosphate phosphatase | beta-D-Fructose 2-phosphate + H2O <=> D-Fructose + H+ + phosphate | cytosol | - | WP_000830109.1 | -
Hexokinase (D-Fructose:ATP) | ATP + D-Fructose => ADP + D-Fructose 6-phosphate + H+ | cytosol | 2.7.1.1, 2.7.1.4 | SA41_RS15775 or WP_024141023.1 | -
ADP:D-fructose-6-phosphate 1-phosphotransferase | ADP + D-Fructose 6-phosphate <=> AMP + D-Fructose 1,6-bisphosphate + H+ | cytosol | - | WP_000844730.1 or WP_000350272.1 or SA41_RS24710 or SA41_RS21065 | -
mannitol-1-phosphate 5-dehydrogenase | D-Mannitol 1-phosphate + NAD+ <=> D-Fructose 6-phosphate + H+ + NADH | cytosol | 1.1.1.17 | (SA41_RS23415 or WP_031602417.1) or (SA41_RS23415 or WP_031602417.1) | -
Mannose-6-Phosphate Isomerase | D-Mannose 6-phosphate <=> D-Fructose 6-phosphate | cytosol | 5.3.1.8 | WP_001170625.1 or SA41_RS15535 or SA41_RS22415 or SA41_RS22520 or SA41_RS15795 | -
sorbitol-6-phosphate dehydrogenase | NAD+ + D-Sorbitol 6-phosphate <=> D-Fructose 6-phosphate + H+ + NADH | cytosol | 1.1.1.140 | SA41_RS09065 or SA41_RS09065 | -
Ketohexokinase | ATP + D-Fructose => ADP + D-Fructose 1-phosphate + H+ | cytosol | 2.7.1.3 | SA41_RS13710 | -
D-Fructose 1-Phosphate D-Glyceraldehyde-3-Phosphate-Lyase | D-Fructose 1-phosphate <=> Dihydroxyacetone phosphate + D-Glyceraldehyde | cytosol | 4.1.2.13 | SA41_RS08015 | -
L-fuculose 1-phosphate aldolase | L-Fuculose 1-phosphate <=> Dihydroxyacetone phosphate + (S)-lactaldehyde | cytosol | 4.1.2.17 | SA41_RS18460 or SA41_RS19980 | -
Rhamnulose-1-phosphate aldolase | L-Rhamnulose 1-phosphate <=> Dihydroxyacetone phosphate + (S)-lactaldehyde | cytosol | 4.1.2.19 | SA41_RS15665 or WP_001179685.1 | -
Triokinase | ATP + D-Glyceraldehyde => ADP + Glyceraldehyde 3-phosphate + H+ | cytosol | 2.7.1.28 | WP_000706369.1 or WP_000706487.1 or SA41_RS18530 or WP_000706331.1 or SA41_RS12125 or SA41_RS15155 | -
xylose isomerase | D-glucose <=> D-Fructose | cytosol | 5.3.1.5 | (WP_001149561.1 or SA41_RS21550) or (WP_000790027.1 or SA41_RS23795) | -
ATP:erythritol 4-phosphotransferase | ATP + Erythritol <=> ADP + D-Erythritol 4-phosphate | cytosol | - | WP_000136808.1 or SA41_RS15870 | -
Fructose-2, 6-Bisphosphate 2-Phosphatase | beta-D-fructofuranose 2,6-bisphosphate(4-) + H2O => D-Fructose 6-phosphate + phosphate | cytosol | 3.1.3.46 | SA41_RS16790 or SA41_RS12275 or SA41_RS24890 | -
L-fucose isomerase | L-fucose <=> L-fuculose | cytosol | 5.3.1.25 | SA41_RS18450 or WP_000724126.1 | -
L-fuculokinase | ATP + L-fuculose => ADP + L-Fuculose 1-phosphate + H+ | cytosol | 2.7.1.51 | SA41_RS18445 or WP_000806795.1 | -
Fucokinase | ATP + L-fucose => ADP + L-Fucose 1-phosphate + H+ | cytosol | 2.7.1.52 | WP_000091249.1 or SA41_RS26580 | -
Mannose-1-Phosphate Guanylyltransferase (GDP) | GDP + H+ + D-Mannose 1-phosphate => GDP-alpha-D-mannose(2-) + phosphate | cytosol | 2.7.7.22 | (SA41_RS22415 or SA41_RS22520) or (SA41_RS22520 or SA41_RS22415) | -
GDP-D-Mannose Dehydratase | GDP-alpha-D-mannose(2-) => GDP-4-dehydro-6-deoxy-alpha-D-mannose(2-) + H2O | cytosol | 4.2.1.47 | WP_000048160.1 or SA41_RS19580 | -
GDP-L-Fucose Synthase | GDP-4-dehydro-6-deoxy-alpha-D-mannose(2-) + H+ + NADPH => GDP-L-fucose(2-) + NADP+ | cytosol | 1.1.1.271 | SA41_RS19575 | -
Alpha-galactosidase (EC 3.2.1.22) | H2O + mannotriose (beta-1,4) <=> D-Galactose + Melibiose | cytosol | 3.2.1.22 | SA41_RS09800 | -
mannitol:NAD+ 1-oxidoreductase | D-Mannitol + NAD+ <=> H+ + D-Mannose + NADH | cytosol | - | WP_000965537.1 | -
Hexokinase (D-Mannose:ATP) | ATP + D-Mannose => ADP + H+ + D-Mannose 6-phosphate | cytosol | 2.7.1.1, 2.7.1.7 | - | -
Phosphomannomutase | D-Mannose 1-phosphate <=> D-Mannose 6-phosphate | cytosol | 5.4.2.8 | WP_001103634.1 or SA41_RS22410 or SA41_RS22515 | -
L-rhamnose isomerase | L-Rhamnose <=> L-Rhamnulose | cytosol | 5.3.1.14 | (WP_000211462.1 or SA41_RS15670) or (SA41_RS15670 or WP_000211462.1) | -
rhamnulokinase | ATP + L-Rhamnulose => ADP + H+ + L-Rhamnulose 1-phosphate | cytosol | 2.7.1.5 | SA41_RS15675 or WP_000143953.1 | -
D-Sorbitol Dehydrogenase (D-Fructose Producing) | NAD+ + D-glucitol => D-Fructose + H+ + NADH | cytosol | 1.1.1.14, 1.1.1.15 | - | -
salicylaldehyde:NAD+ oxidoreductase | H2O + NAD+ + Salicylaldehyde <=> 2 H+ + NADH + Salicylic acid, o-Hydroxybenzoic acid | cytosol | - | SA41_RS09400 or WP_000799940.1 or WP_001289141.1 | -